A KEGG organism pathway
Organism: Rhizobium sp. WYJ-E13 (Prokaryotes > Bacteria > Alphaproteobacteria > Rhizobium)
Derived from the reference map by orthology, which does not show that the pathway is active here.

[Reaction sequence 1]
(1) Pyruvate + Thiamin diphosphate => 2-(alpha-Hydroxyethyl)thiamine diphosphate. Pyruvate + Thiamin diphosphate <=> 2-(alpha-Hydroxyethyl)thiamine diphosphate + CO2 (R00014, EC 1.2.4.1). Catalysed by pyruvate dehydrogenase E1 component subunit alpha: pdhA (KQ933_06775); pyruvate dehydrogenase E1 component subunit beta: KQ933_06780.
(2) 2-(alpha-Hydroxyethyl)thiamine diphosphate + Enzyme N6-(lipoyl)lysine <=> [Dihydrolipoyllysine-residue acetyltransferase] S-acetyldihydrolipoyllysine + Thiamin diphosphate (R03270, EC 1.2.4.1). Catalysed by pyruvate dehydrogenase E1 component subunit alpha: pdhA; pyruvate dehydrogenase E1 component subunit beta: KQ933_06780.
(3) [Dihydrolipoyllysine-residue acetyltransferase] S-acetyldihydrolipoyllysine => Acetyl-CoA + Enzyme N6-(dihydrolipoyl)lysine. Acetyl-CoA + Enzyme N6-(dihydrolipoyl)lysine <=> CoA + [Dihydrolipoyllysine-residue acetyltransferase] S-acetyldihydrolipoyllysine (R02569, EC 2.3.1.12). Catalysed by pyruvate dehydrogenase E2 component (dihydrolipoyllysine-residue acetyltransferase): KQ933_06790.
- Alternative to steps 1-3: Pyruvate => Acetyl-CoA. Pyruvate + CoA + NAD+ <=> Acetyl-CoA + CO2 + NADH + H+ (R00209, EC 1.2.1.104). Catalysed by pyruvate dehydrogenase E1 component subunit alpha: pdhA; pyruvate dehydrogenase E1 component subunit beta: KQ933_06780; dihydrolipoyl dehydrogenase: lpdA (KQ933_06805), lpdA (KQ933_18255), lpdA (KQ933_24280); pyruvate dehydrogenase E2 component (dihydrolipoyllysine-residue acetyltransferase): KQ933_06790.
(4) Enzyme N6-(dihydrolipoyl)lysine <=> Enzyme N6-(lipoyl)lysine. Enzyme N6-(dihydrolipoyl)lysine + NAD+ <=> Enzyme N6-(lipoyl)lysine + NADH + H+ (R07618, EC 1.8.1.4). Catalysed by dihydrolipoyl dehydrogenase: lpdA.

[Reaction sequence 2]
(1) Octanoyl-[acp] => [Lipoyl-carrier protein E2]-N6-octanoyl-L-lysine. Octanoyl-[acp] + Lipoyl-carrier protein E2 <=> [Lipoyl-carrier protein E2]-N6-octanoyl-L-lysine + Acyl-carrier protein (R12427, EC 2.3.1.181). Catalysed by lipoyl(octanoyl) transferase: lipB (KQ933_07645).
(2) [Lipoyl-carrier protein E2]-N6-octanoyl-L-lysine => Enzyme N6-(dihydrolipoyl)lysine. [Lipoyl-carrier protein E2]-N6-octanoyl-L-lysine + [Fe-S] cluster scaffold protein carrying a [4Fe-4S]2+ cluster + 2 S-Adenosyl-L-methionine + 2 Reduced [2Fe-2S] ferredoxin + 8 H+ <=> Enzyme N6-(dihydrolipoyl)lysine + [Fe-S] cluster scaffold protein + 2 Hydrogen sulfide + 4 Fe2+ + 2 L-Methionine + 2 5'-Deoxyadenosine + 2 Oxidized [2Fe-2S] ferredoxin (R12423, EC 2.8.1.8). Catalysed by lipoyl synthase: lipA (KQ933_06820).
(3) From the substrate of step 1: Octanoyl-[acp] => [Glycine cleavage system H]-N6-octanoyl-L-lysine. Octanoyl-[acp] + Glycine cleavage system H <=> [Glycine cleavage system H]-N6-octanoyl-L-lysine + Acyl-carrier protein (R12428, EC 2.3.1.181). Catalysed by lipoyl(octanoyl) transferase: lipB.
(4) [Glycine cleavage system H]-N6-octanoyl-L-lysine => Dihydrolipoylprotein. [Glycine cleavage system H]-N6-octanoyl-L-lysine + [Fe-S] cluster scaffold protein carrying a [4Fe-4S]2+ cluster + 2 S-Adenosyl-L-methionine + 2 Reduced [2Fe-2S] ferredoxin + 8 H+ <=> Dihydrolipoylprotein + [Fe-S] cluster scaffold protein + 2 Hydrogen sulfide + 4 Fe2+ + 2 L-Methionine + 2 5'-Deoxyadenosine + 2 Oxidized [2Fe-2S] ferredoxin (R12424, EC 2.8.1.8). Catalysed by lipoyl synthase: lipA.

[Reaction sequence 3]
(1) Glycine + Lipoylprotein <=> [Protein]-S8-aminomethyldihydrolipoyllysine + CO2 (R03425, EC 1.4.4.2). Catalysed by glycine cleavage system P protein (glycine dehydrogenase): gcvP (KQ933_07735).
(2) [Protein]-S8-aminomethyldihydrolipoyllysine + Tetrahydrofolate <=> Dihydrolipoylprotein + 5,10-Methylenetetrahydrofolate + Ammonia (R04125, EC 2.1.2.10). Catalysed by glycine cleavage system T protein (aminomethyltransferase): gcvT (KQ933_07725), KQ933_29485, KQ933_29515.
(3) Dihydrolipoylprotein <=> Lipoylprotein. Dihydrolipoylprotein + NAD+ <=> Lipoylprotein + NADH + H+ (R03815, EC 1.8.1.4). Catalysed by dihydrolipoyl dehydrogenase: lpdA.
(4) From the substrate of step 2: Glycine + Tetrahydrofolate => Ammonia + 5,10-Methylenetetrahydrofolate. Glycine + Tetrahydrofolate + NAD+ <=> 5,10-Methylenetetrahydrofolate + Ammonia + CO2 + NADH + H+ (R01221, EC 1.4.1.27). Catalysed by glycine cleavage system P protein (glycine dehydrogenase): gcvP; dihydrolipoyl dehydrogenase: lpdA; glycine cleavage system T protein (aminomethyltransferase): gcvT, KQ933_29485, KQ933_29515; glycine cleavage system H protein: gcvH (KQ933_07730).

[Further reactions]
- Links Enzyme N6-(dihydrolipoyl)lysine + 2-Methylpropanoyl-CoA and [Dihydrolipoyllysine-residue (2-methylpropanoyl)transferase] S-(2-methylpropanoyl)dihydrolipoyllysine. 2-Methylpropanoyl-CoA + Enzyme N6-(dihydrolipoyl)lysine <=> CoA + [Dihydrolipoyllysine-residue (2-methylpropanoyl)transferase] S-(2-methylpropanoyl)dihydrolipoyllysine (R02662, EC 2.3.1.168). Catalysed by 2-oxoisovalerate dehydrogenase E2 component (dihydrolipoyl transacylase): KQ933_24275.
- Links Enzyme N6-(dihydrolipoyl)lysine + (S)-2-Methylbutanoyl-CoA and [Dihydrolipoyllysine-residue (2-methylpropanoyl)transferase] S-(2-methylbutanoyl)dihydrolipoyllysine. (S)-2-Methylbutanoyl-CoA + Enzyme N6-(dihydrolipoyl)lysine <=> CoA + [Dihydrolipoyllysine-residue (2-methylpropanoyl)transferase] S-(2-methylbutanoyl)dihydrolipoyllysine (R03174, EC 2.3.1.168). Catalysed by 2-oxoisovalerate dehydrogenase E2 component (dihydrolipoyl transacylase): KQ933_24275.
- Links Enzyme N6-(dihydrolipoyl)lysine + 3-Methylbutanoyl-CoA and [Dihydrolipoyllysine-residue (2-methylpropanoyl)transferase] S-(3-methylbutanoyl)dihydrolipoyllysine. 3-Methylbutanoyl-CoA + Enzyme N6-(dihydrolipoyl)lysine <=> CoA + [Dihydrolipoyllysine-residue (2-methylpropanoyl)transferase] S-(3-methylbutanoyl)dihydrolipoyllysine (R04097, EC 2.3.1.168). Catalysed by 2-oxoisovalerate dehydrogenase E2 component (dihydrolipoyl transacylase): KQ933_24275.
- 2-Oxoglutarate + Thiamin diphosphate => 3-Carboxy-1-hydroxypropyl-ThPP. 2-Oxoglutarate + Thiamin diphosphate <=> 3-Carboxy-1-hydroxypropyl-ThPP + CO2 (R00621, EC 1.2.4.2). Catalysed by 2-oxoglutarate dehydrogenase E1 component: KQ933_18285.
- 3-Carboxy-1-hydroxypropyl-ThPP + Enzyme N6-(lipoyl)lysine <=> [Dihydrolipoyllysine-residue succinyltransferase] S-succinyldihydrolipoyllysine + Thiamin diphosphate (R03316, EC 1.2.4.2). Catalysed by 2-oxoglutarate dehydrogenase E1 component: KQ933_18285.
- Links Thiamin diphosphate + 3-Methyl-2-oxobutanoic acid and 2-Methyl-1-hydroxypropyl-ThPP. 3-Methyl-2-oxobutanoic acid + Thiamin diphosphate <=> 2-Methyl-1-hydroxypropyl-ThPP + CO2 (R07599, EC 1.2.4.4). Catalysed by 2-oxoisovalerate dehydrogenase E1 component subunit alpha: KQ933_24265; 2-oxoisovalerate dehydrogenase E1 component subunit beta: KQ933_24270.
- Links 2-Methyl-1-hydroxypropyl-ThPP + Enzyme N6-(lipoyl)lysine and Thiamin diphosphate + [Dihydrolipoyllysine-residue (2-methylpropanoyl)transferase] S-(2-methylpropanoyl)dihydrolipoyllysine. 2-Methyl-1-hydroxypropyl-ThPP + Enzyme N6-(lipoyl)lysine <=> [Dihydrolipoyllysine-residue (2-methylpropanoyl)transferase] S-(2-methylpropanoyl)dihydrolipoyllysine + Thiamin diphosphate (R07600, EC 1.2.4.4). Catalysed by 2-oxoisovalerate dehydrogenase E1 component subunit alpha: KQ933_24265; 2-oxoisovalerate dehydrogenase E1 component subunit beta: KQ933_24270.
- Links Thiamin diphosphate + 4-Methyl-2-oxopentanoate and 3-Methyl-1-hydroxybutyl-ThPP. 4-Methyl-2-oxopentanoate + Thiamin diphosphate <=> 3-Methyl-1-hydroxybutyl-ThPP + CO2 (R07601, EC 1.2.4.4). Catalysed by 2-oxoisovalerate dehydrogenase E1 component subunit alpha: KQ933_24265; 2-oxoisovalerate dehydrogenase E1 component subunit beta: KQ933_24270.
- Links 3-Methyl-1-hydroxybutyl-ThPP + Enzyme N6-(lipoyl)lysine and Thiamin diphosphate + [Dihydrolipoyllysine-residue (2-methylpropanoyl)transferase] S-(3-methylbutanoyl)dihydrolipoyllysine. 3-Methyl-1-hydroxybutyl-ThPP + Enzyme N6-(lipoyl)lysine <=> [Dihydrolipoyllysine-residue (2-methylpropanoyl)transferase] S-(3-methylbutanoyl)dihydrolipoyllysine + Thiamin diphosphate (R07602, EC 1.2.4.4). Catalysed by 2-oxoisovalerate dehydrogenase E1 component subunit alpha: KQ933_24265; 2-oxoisovalerate dehydrogenase E1 component subunit beta: KQ933_24270.
- Links Thiamin diphosphate + (S)-3-Methyl-2-oxopentanoic acid and 2-Methyl-1-hydroxybutyl-ThPP. (S)-3-Methyl-2-oxopentanoic acid + Thiamin diphosphate <=> 2-Methyl-1-hydroxybutyl-ThPP + CO2 (R07603, EC 1.2.4.4). Catalysed by 2-oxoisovalerate dehydrogenase E1 component subunit alpha: KQ933_24265; 2-oxoisovalerate dehydrogenase E1 component subunit beta: KQ933_24270.
- Links 2-Methyl-1-hydroxybutyl-ThPP + Enzyme N6-(lipoyl)lysine and Thiamin diphosphate + [Dihydrolipoyllysine-residue (2-methylpropanoyl)transferase] S-(2-methylbutanoyl)dihydrolipoyllysine. 2-Methyl-1-hydroxybutyl-ThPP + Enzyme N6-(lipoyl)lysine <=> [Dihydrolipoyllysine-residue (2-methylpropanoyl)transferase] S-(2-methylbutanoyl)dihydrolipoyllysine + Thiamin diphosphate (R07604, EC 1.2.4.4). Catalysed by 2-oxoisovalerate dehydrogenase E1 component subunit alpha: KQ933_24265; 2-oxoisovalerate dehydrogenase E1 component subunit beta: KQ933_24270.
- [Dihydrolipoyllysine-residue succinyltransferase] S-glutaryldihydrolipoyllysine => Enzyme N6-(dihydrolipoyl)lysine + Glutaryl-CoA. Glutaryl-CoA + Enzyme N6-(dihydrolipoyl)lysine <=> CoA + [Dihydrolipoyllysine-residue succinyltransferase] S-glutaryldihydrolipoyllysine (R02571, EC 2.3.1.61). Catalysed by 2-oxoglutarate dehydrogenase E2 component (dihydrolipoamide succinyltransferase): odhB (KQ933_18275).
- [Dihydrolipoyllysine-residue succinyltransferase] S-succinyldihydrolipoyllysine => Succinyl-CoA + Enzyme N6-(dihydrolipoyl)lysine. Succinyl-CoA + Enzyme N6-(dihydrolipoyl)lysine <=> CoA + [Dihydrolipoyllysine-residue succinyltransferase] S-succinyldihydrolipoyllysine (R02570, EC 2.3.1.61). Catalysed by 2-oxoglutarate dehydrogenase E2 component (dihydrolipoamide succinyltransferase): odhB.

The pathway described above: Lipoic acid metabolism - Rhizobium sp. WYJ-E13
KEGG pathway rhiw00785
Class: Metabolism > Metabolism of cofactors and vitamins

[Modules complete in this genome]
- Glycine cleavage system (M00621)
- Pyruvate oxidation, pyruvate => acetyl-CoA (M00307)
- Lipoic acid biosynthesis, plants and bacteria, octanoyl-ACP => dihydrolipoyl-E2/H (M00881)
